# Degradation of aromatic compounds - Sulfolobus acidocaldarius Ron12/I
KEGG pathway sacr01220
Organism: Sulfolobus acidocaldarius Ron12/I (Prokaryotes > Archaea > Thermoproteota > Sulfolobus)
Projected from a reference pathway through KEGG orthologs, so not all of it need apply to this organism.
Only part of this genome's gene assignments is listed here.
Class: Pathway map

Microorganisms are known to be capable of degrading diverse chemical substances including man-made chemicals in the environment that are mostly aromatic compounds. This diagram illustrates combination patterns of reaction modules for biodegradation of aromatic compounds, consisting of three main types of ring dihydroxylation modules, followed by meta- or ortho-cleavage modules, together with an optional preprocessing module for converting methyl group to carboxyl group on the aromatic ring.

## Reactions
2-Carboxy-2,5-dihydro-5-oxofuran-2-acetate => 2-Oxo-2,3-dihydrofuran-5-acetate. 2-Carboxy-2,5-dihydro-5-oxofuran-2-acetate <=> 2-Oxo-2,3-dihydrofuran-5-acetate + CO2 (R03470, EC 4.1.1.44). Catalysed by 4-carboxymuconolactone decarboxylase: SacRon12I_08850.
1-Hydroxymethylnaphthalene => 1-Naphthaldehyde. 1-Hydroxymethylnaphthalene + NAD+ <=> 1-Naphthaldehyde + NADH + H+ (R06917, EC 1.1.1.1). Catalysed by alcohol dehydrogenase, propanol-preferring: SacRon12I_10245, SacRon12I_11080.
(2-Naphthyl)methanol => 2-Naphthaldehyde. (2-Naphthyl)methanol + NAD+ <=> 2-Naphthaldehyde + NADH + H+ (R06927, EC 1.1.1.1). Catalysed by alcohol dehydrogenase, propanol-preferring: SacRon12I_10245, SacRon12I_11080.
